Organism: Bos taurus
Category: Metabolic
Propagated by homology from PW038001

Description
A triglyceride (TG, triacylglycerol, TAG, or triacylglyceride) is an ester derived from glycerol and three fatty acids. Triglycerides are the main constituents of body fat in humans and other animals, as well as vegetable fat. They are also present in the blood to enable the bidirectional transference of adipose fat and blood glucose from the liver, and are a major component of human skin oils. (Wikipedia) De novo biosynthesis of triglycerides is also known as the phosphatidic acid pathway, and it is mainly associated with the liver and adipose tissue. All membrane-localized enzymes are coloured dark green in the image. First, dihydroxyacetone phosphate (or glycerone phosphate) from glycolysis is used by the cytosolic enzyme glycerol-3-phosphate dehydrogenase [NAD(+)] to synthesize sn-glycerol 3-phosphate. Second, the mitochondrial outer membrane enzyme glycerol-3-phosphate acyltransferase esterifies an acyl-group to the sn-1 position of sn-glycerol 3-phosphate to form 1-acyl-sn-glycerol 3-phosphate (lysophosphatidic acid or LPA). The next three steps are localized to the endoplasmic reticulum membrane. The enzyme 1-acyl-sn-glycerol-3-phosphate acyltransferase converts LPA into phosphatidic acid (1,2-diacyl-sn-glycerol 3-phosphate) by esterifying an acyl-group to the sn-2 position of the glycerol backbone. Next, magnesium-dependent phosphatidate phosphatase catalyzes the conversion of phosphatidic acid into diacylglycerol. Last, the enzyme diacylglycerol O-acyltransferase synthesizes triacylglycerol from diacylglycerol and a fatty acyl-CoA.

Reactions among these elements
1. Dihydroxyacetone phosphate + NADH => Glycerol 3-phosphate + NAD; catalyst: Glycerol-3-phosphate dehydrogenase [NAD(+)], cytoplasmic (GPD1)
2. Nervonoyl-CoA + Glycerol 3-phosphate => Coenzyme A + LysoPA(24:1(15Z)/0:0); catalyst: Glycerol-3-phosphate acyltransferase (GNPAT)
3. LysoPA(24:1(15Z)/0:0) + Eicosadienoyl-CoA => Coenzyme A + PA(24:1(15Z)/20:2(11Z,14Z)); catalyst: 1-Acyl-sn-glycerol-3-phosphate acyltransferase
4. PA(24:1(15Z)/20:2(11Z,14Z)) + Water => DG(24:1(15Z)/20:2(11Z,14Z)/0:0) + Phosphate; catalyst: Phosphatidate phosphatase
5. DG(24:1(15Z)/20:2(11Z,14Z)/0:0) + Stearidonoyl-CoA => TG(24:1(15Z)/20:2(11Z,14Z)/18:4(6Z,9Z,12Z,15Z)) + Coenzyme A; catalyst: Diacylglycerol O-acyltransferase

Proteins
Glycerol-3-phosphate dehydrogenase [NAD(+)], cytoplasmic (GPD1, Q5EA88)

Metabolites
Coenzyme A; DG(24:1(15Z)/20:2(11Z,14Z)/0:0); Dihydroxyacetone phosphate; Eicosadienoyl-CoA; Glycerol 3-phosphate; Hydrogen Ion; LysoPA(24:1(15Z)/0:0); NAD; NADH; Nervonoyl-CoA; PA(24:1(15Z)/20:2(11Z,14Z)); Phosphate; Stearidonoyl-CoA; TG(24:1(15Z)/20:2(11Z,14Z)/18:4(6Z,9Z,12Z,15Z)); Water

Pathway: De Novo Triacylglycerol Biosynthesis TG(24:1(15Z)/20:2(11Z,14Z)/18:4(6Z,9Z,12Z,15Z)) (PW163649)